L-phenylalanine degradation III in an organism or community that the file does not name
Subsystem of filtered-Reactions.tbl (DriesClose/Validation-PaRMMoSaHN), a genome-scale metabolic model of an organism or community that the file does not name. It holds 22 reactions and 9 genes.

1. L-Tryptophan:2-oxoglutarate aminotransferase, EC 2.6.1.1, 2.6.1.57, 2.6.1.27
   2-Oxoglutarate + L-Tryptophan <=> L-Glutamate + Indolepyruvate  (cytosol)
   Genes: KDHFCO_00365 or KDHFCO_00920 or KDHFCO_10455

2. L-Phenylalanine:2-oxoglutarate aminotransferase, EC 2.6.1.1, 2.6.1.57, 2.6.1.27
   2-Oxoglutarate + L-Phenylalanine <=> L-Glutamate + Phenylpyruvate  (cytosol)
   Genes: KDHFCO_00365 or KDHFCO_00920 or KDHFCO_10455

3. 5-Hydroxy-L-tryptophan:2-oxoglutarate aminotransferase, EC 2.6.1.1, 2.6.1.57, 2.6.1.27
   2-Oxoglutarate + 5-Hydroxy-L-tryptophan <=> L-Glutamate + 5-Hydroxyindolepyruvate  (cytosol)
   Genes: KDHFCO_00365 or KDHFCO_00920 or KDHFCO_10455

4. phenylpyruvate carboxy-lyase (phenylacetaldehyde-forming), EC 4.1.1.43
   H+ + Phenylpyruvate => CO2 + alpha-Tolualdehyde  (cytosol)
   Genes: KDHFCO_00400

5. Phenylethylalcohol:NAD+ oxidoreductase, EC 1.1.1.1
   NAD + 2-phenylethanol <=> H+ + NADH + alpha-Tolualdehyde  (cytosol)
   Genes: KDHFCO_12640

6. 3-(indol-3-yl)pyruvate carboxy-lyase [(2-indol-3-yl)acetaldehyde-forming], EC 4.1.1.43
   H+ + Indolepyruvate => CO2 + Indoleacetaldehyde  (cytosol)
   Genes: KDHFCO_00400

7. Ethanol:NAD+ oxidoreductase, EC 1.1.1.1
   NAD + Ethanol <=> H+ + NADH + Acetaldehyde  (cytosol)
   Genes: KDHFCO_12640

8. Glycerol:NAD+ oxidoreductase, EC 1.1.1.1
   NAD + Glycerol <=> H+ + NADH + D-Glyceraldehyde  (cytosol)
   Genes: KDHFCO_01455 or KDHFCO_01865 or KDHFCO_06540 or KDHFCO_10675 or KDHFCO_12640

9. Retinol:NAD+ oxidoreductase, EC 1.1.1.1
   NAD + Retinol <=> H+ + NADH + Retinal  (cytosol)
   Genes: KDHFCO_12640

10. Propane-1,3-diol:NAD+ 1-oxidoreductase, EC 1.1.1.1
   H+ + NADH + Propanal <=> NAD + Optal  (cytosol)
   Genes: KDHFCO_12640

11. 4-Hydroxyphenylethanol:NAD+ oxidoreductase, EC 1.1.1.1
   NAD + Tyrosol <=> H+ + NADH + 4-Hydroxyphenylacetaldehyde  (cytosol)
   Genes: KDHFCO_12640

12. rxn03282, EC 1.1.1.1
   NAD + 5beta-Cholestane-3alpha,7alpha,26-triol <=> H+ + NADH + 3alpha,7alpha-Dihydroxy-5beta-cholestan-26-al  (cytosol)
   Genes: KDHFCO_12640

13. 3,4-Dihydroxyphenylethyleneglycol:NAD+ oxidoreductase, EC 1.1.1.1
   NAD + 3,4-Dihydroxyphenylethyleneglycol <=> H+ + NADH + 3,4-Dihydroxymandelaldehyde  (cytosol)
   Genes: KDHFCO_12640

14. 3-Methylbutanol:NAD(P) oxidoreductase, EC 1.1.1.1
   NAD + Isoamyl alcohol <=> H+ + NADH + 3-Methylbutanal  (cytosol)
   Genes: KDHFCO_12640

15. 1-hydroxymethylnaphthalene:NAD+ oxidoreductase, EC 1.1.1.1
   NAD + 1-Naphthalenemethanol <=> H+ + NADH + 1-Naphthaldehyde  (cytosol)
   Genes: KDHFCO_12640

16. (2-naphthyl)methanol:NAD+ oxidoreductase, EC 1.1.1.1
   NAD + (2-Naphthyl)methanol <=> H+ + NADH + 2-Naphthaldehyde  (cytosol)
   Genes: KDHFCO_12640

17. Trichloroethanol:NAD+ oxidoreductase, EC 1.1.1.1
   H+ + NADH + Chloral hydrate => H2O + NAD + Trichloroethanol  (cytosol)
   Genes: KDHFCO_12640

18. alcophosphamide:NAD+ oxidoreductase, EC 1.1.1.1
   H+ + NADH + Aldophosphamide <=> NAD + Alcophosphamide  (cytosol)
   Genes: KDHFCO_12640

19. 2-phenyl-1,3-propanediol monocarbamate:NAD+ oxidoreductase, EC 1.1.1.1
   NAD + 2-Phenyl-1,3-propanediol monocarbamate <=> H+ + NADH + 3-Carbamoyl-2-phenylpropionaldehyde  (cytosol)
   Genes: KDHFCO_12640

20. 4-hydroxy-5-phenyltetrahydro-1,3-oxazin-2-one:NAD+ oxidoreductase, EC 1.1.1.1
   NAD + 4-Hydroxy-5-phenyltetrahydro-1,3-oxazin-2-one <=> H+ + NADH + 5-Phenyl-1,3-oxazinane-2,4-dione  (cytosol)
   Genes: KDHFCO_12640

21. trans-3-Chloro-2-propene-1-ol:NAD+ oxidoreductase, EC 1.1.1.1
   NAD + trans-3-Chloro-2-propene-1-ol <=> H+ + NADH + 3-Chloroallyl aldehyde  (cytosol)
   Genes: KDHFCO_12640

22. cis-3-Chloro-2-propene-1-ol:NAD+ oxidoreductase, EC 1.1.1.1
   NAD + cis-3-Chloro-2-propene-1-ol <=> H+ + NADH + cis-3-Chloroallyl aldehyde  (cytosol)
   Genes: KDHFCO_12640

Genes: KDHFCO_00365, KDHFCO_00920, KDHFCO_10455, KDHFCO_12640, KDHFCO_01455, KDHFCO_01865, KDHFCO_06540, KDHFCO_10675, KDHFCO_00400